AGORA2 Salmonella enterica subsp enterica serovar Agona str 42 E 09, a genome-scale metabolic model of Salmonella enterica subsp enterica serovar Agona str 42 E 09: subsystems with one or two reactions

- (Hydroxymethylphenyl)succinyl-CoA + NAD+ <-> Benzoylsuccinyl-CoA + H+ + NADH in the cytosol. (3S)-3-Hydroxyacyl-CoA:NAD+ oxidoreductase, encoded by SA42_RS25425 or SA42_RS17390.
- 4-Methylmuconolactone <-> 3-Methylmuconolactone in the cytosol. 4-Carboxymethyl-4-methylbut-2-en-1,4-olide methylmutase, encoded by WP_000098736.1.
Subsystem: Toluene degradation

- 3-hydroxypropanoyl-CoA(4-) <-> H2O + acryloyl-CoA(4-) in the cytosol. 3-Hydroxypropionyl-CoA hydro-lyase, encoded by (SA42_RS17390 or SA42_RS25425) or (WP_001069128.1 or SA42_RS25670).
Subsystem: Carbon fixation pathways in prokaryotes

- 8-[(1R,2R)-3-Oxo-2-{(Z)-pent-2-enyl}cyclopentyl]octanoate + NADP+ <-> 9(S),13(S)-12-Oxo-PDA + H+ + NADPH in the cytosol. 8-[(1R,2R)-3-oxo-2-{(Z)-pent-2-enyl}cyclopentyl]octanoate:NADP+ 4-oxidoreductase, encoded by WP_000814346.1.
Subsystem: alpha-Linolenic acid metabolism

- 2-Aminobut-2-enoate + H2O <-> 2-Oxobutanoate + Ammonium in the cytosol. 2-Aminobut-2-enoate aminohydrolase (spontaneous), encoded by SA42_RS25985.
Subsystem: Glycine, serine and threonine metabolism

- (2-Aminoethyl)phosphonate + Pyruvate -> L-alanine + Phosphonoacetaldehyde in the cytosol. 2 aminoethylphosphonate pyruvate transaminase (EC 2.6.1.37), encoded by SA42_RS21340.
Subsystem: Phosphonate and phosphinate metabolism

- Biuret + H2O <-> Allophanate + Ammonium in the cytosol. biuret amidohydrolase, encoded by WP_000114987.1 or SA42_RS26275.
- Biuret + H2O + H+ <-> CO2 + Ammonium + Urea in the cytosol. Biuret amidohydrolase, encoded by SA42_RS26275 or WP_000114987.1.
Subsystem: Atrazine degradation

- Benzamide [extracellular space] <-> Benzamide [periplasm]. Benzamide diffusion extracellular to periplasm, no gene assigned.
Subsystem: Transport, extracellular

- cis-1,2-dihydroxycyclohexa-3,5-diene-1-carboxylate + NAD+ -> Catechol + CO2 + H+ + NADH in the cytosol. 1,2-dihydrodihydroxybenzoate dehydrogenase (EC 1.3.1.25), encoded by WP_001112174.1.
- 4-Carboxy-2-hydroxymuconate semialdehyde + H2O <-> 4-Carboxy-2-oxo-4-pentenoate + Formate + H+ in the cytosol. 4-Carboxy-2-hydroxymuconate semialdehyde Hydrolase, encoded by SA42_RS16790 or WP_001098923.1.
Subsystem: Benzoate degradation

- (3S)-Citryl-CoA <-> Acetyl-CoA + H+ + Oxaloacetate in the cytosol. (3S)-citryl-CoA oxaloacetate-lyase (acetyl-CoA-forming), encoded by SA42_RS11335 or WP_000478653.1.
Subsystem: C5-branched dibasic acid metabolism

- 2 Ferrocytochrome C + Hydrogen peroxide + 2 H+ -> 2 Ferricytochrome c + 2 H2O in the cytosol. Cytochrome c peroxidase (EC 1.11.1.5), encoded by WP_000724476.1.
- H2O + Diphosphate -> H+ + 2 phosphate in the cytosol. Inorganic Diphosphatase (EC 3.6.1.1), encoded by (WP_000055079.1 or SA42_RS23630) or WP_001231950.1.
Subsystem: Oxidative phosphorylation

- H2O + Isochorismate -> 2,3-Dihydro-2,3-dihydroxybenzoate + Pyruvate in the cytosol. isochorismatase (EC 3.3.2.1), encoded by SA42_RS25240 or WP_001007164.1.
- 2,3-Dihydro-2,3-dihydroxybenzoate + NAD+ <-> 2,3-Dihydroxybenzoate + H+ + NADH in the cytosol. 2,3-dihydro-2,3-dihydroxybenzoate dehydrogenase (EC 1.3.1.28), encoded by SA42_RS25235.
Subsystem: Biosynthesis of siderophore group nonribosomal peptides

- 2,6-Dihydroxypseudooxynicotine + H2O <-> 2,6-Dihydroxypyridine + 4-Methylaminobutyrate + H+ in the cytosol. 2,6-dihydroxypseudooxynicotine hydrolase, encoded by WP_001098923.1 or SA42_RS16790.
- 2,3-Dimethylmalate <-> Propionate + Pyruvate in the cytosol. 2,3-Dimethylmalate pyruvate-lyase, encoded by WP_000640013.1.
Subsystem: Nicotine degradation

- L-Glutamyl-tRNA(Glu) + H+ + NADPH -> L-Glutamate 1-semialdehyde + NADP+ + tRNA (Glu) in the cytosol. glutamyl-tRNA reductase (EC 1.2.1.70), encoded by SA42_RS22630 or WP_000173208.1.
- ATP + L-glutamate + tRNA (Glu) -> AMP + L-Glutamyl-tRNA(Glu) + Diphosphate in the cytosol. Glutamyl-tRNA synthetase (EC 6.1.1.17), encoded by SA42_RS21695.
Subsystem: tRNA Charging

- Mercury + NADP+ <-> H+ + Hg2+ + NADPH in the cytosol. Hg:NADP+ oxidoreductase, encoded by SA42_RS21115.
Subsystem: Inorganic ion metabolism

- 2-Hydroxy-6-oxo-7-methylocta-2,4-dienoate + H2O <-> H+ + Isobutyrate, 2-Methylpropanoate + 2-Oxopent-4-enoate in the cytosol. 2-Hydroxy-6-oxo-7-methylocta-2,4-dienoate acylhydrolase, encoded by SA42_RS16790 or WP_001098923.1.
- Acetate + H+ + 2-Oxopent-4-enoate <-> 2-Hydroxy-6-oxo-hept-2,4-dienoate + H2O in the cytosol. 2-hydroxymuconic semi-aldehyde (m-xylene), encoded by WP_001098923.1 or SA42_RS16790.
Subsystem: Xylene degradation

- 5(S)-HPETE(1-) + 2 Reduced glutathione -> 5(S)-HETE + Oxidized glutathione + H2O in the cytosol. Glutathione Peroxidase (EC 1.11.1.9), encoded by WP_001181566.1 or SA42_RS08315.
Subsystem: Arachidonic acid metabolism

- Protein serine <-> [Protein]-D-serine in the cytosol. [Protein]-L-serine epimerase, encoded by SA42_RS15965 or WP_000201803.1.
- ATP + Protein histidine -> ADP + H+ + Protein N-pros-phosphohistidine in the cytosol. ATP:protein-L-histidine N(pi)-phosphotransferase, encoded by SA42_RS13175 or SA42_RS22290 or WP_000095689.1.
Subsystem: Histone phosphorylation

- cis-2-Methyl-5-isopropylhexa-2,5-dienal + H2O + NAD+ <-> cis-2-Methyl-5-isopropylhexa-2,5-dienoic acid + 2 H+ + NADH in the cytosol. cis-2-Methyl-5-isopropylhexa-2,5-dienal dehydrogenase, encoded by WP_001289141.1 or WP_000799940.1 or SA42_RS09305.
- H2O + NAD+ + trans-2-Methyl-5-isopropylhexa-2,5-dienal <-> 2 H+ + NADH + trans-2-Methyl-5-isopropylhexa-2,5-dienoic acid in the cytosol. trans-2-Methyl-5-isopropylhexa-2,5-dienal dehydrogenase, encoded by SA42_RS09305 or WP_000799940.1 or WP_001289141.1.
Subsystem: Limonene and pinene degradation

- 2-Methylnaphthalene + Fumarate -> Naphthyl-2-methyl-succinic acid in the cytosol. Spore photoproduct lyase (EC 4.1.99.-), encoded by WP_001076978.1.
- Naphthyl-2-methyl-succinic acid + Succinyl-CoA <-> Naphthyl-2-methyl-succinyl-CoA + Succinate in the cytosol. Acetyl-CoA:acetoacetyl-CoA transferase, alpha subunit (EC 2.8.3.8) (EC 2.8.3.-), encoded by SA42_RS08395 and SA42_RS08395.
Subsystem: Naphthalene degradation

- Ornithine <-> D-ornithinium(1+) in the cytosol. Ornithine racemase, encoded by SA42_RS25425 or SA42_RS17390.
Subsystem: D-Arginine and D-ornithine metabolism

- ATP + CoA + H+ + oxalate(2-) <-> AMP + oxalyl-CoA + Diphosphate in the cytosol. Oxalate:CoA ligase (AMP-forming) (EC 6.2.1.8), encoded by WP_000153653.1 or SA42_RS16820.
Subsystem: Oxalate metabolism

- (Z)-Phenylacetaldehyde oxime <-> Benzyl cyanide + H2O in the cytosol. (Z)-phenylacetaldehyde-oxime hydro-lyase, encoded by SA42_RS14805 or WP_000197892.1 or SA42_RS23765.
Subsystem: Cyanoamino acid metabolism

- H2O + Phosphonoacetaldehyde -> Acetaldehyde + phosphate in the cytosol. phosphonoacetaldehyde hydrolase (EC 3.11.1.1), encoded by WP_001079739.1 or SA42_RS21345.
Subsystem: Aminophosphonate metabolism

- H2O + pantetheine -> cysteaminium + (R)-Pantothenate in the cytosol. (R)-Pantetheine Amidohydrolase (EC 3.5.1.92), encoded by SA42_RS19095 or WP_000368450.1.
- N-[(R)-pantothenoyl]-L-cysteinate + ATP <-> N-((R)-4-Phosphopantothenoyl)-L-cysteine + ADP + H+ in the cytosol. ATP:Pantothenate 4-Phosphotransferase (EC 2.7.1.33), encoded by SA42_RS09745.
Subsystem: CoA catabolism

- ATP + Lipoate <-> lipoyl-AMP(1-) + Diphosphate in the cytosol. RE1944 (EC 2.3.1.65), encoded by SA42_RS24945 or SA42_RS24940.
Subsystem: Lipoate metabolism

- H2O + 1-phosphatidyl-1D-myo-inositol 3-phosphate(3-) <-> 1-phosphatidyl-1D-myo-inositol(1-) + phosphate in the cytosol. RE3270C, encoded by WP_000106854.1.
Subsystem: Phosphatidylinositol phosphate metabolism

- H2O + Sedoheptulose 1,7-bisphosphate -> phosphate + Sedoheptulose 7-phosphate in the cytosol. Sedoheptulose 1,7-bisphosphate 1-phosphohydrolase, encoded by SA42_RS21010.
Subsystem: Carbon fixation in photosynthetic organisms

- 5-Hydroxyxanthotoxin + S-Adenosyl-L-methionine <-> S-Adenosyl-L-homocysteine + 5,8-Dimethoxypsoralen + H+ in the cytosol. S-Adenosyl-L-methionine:5-hydroxyfuranocoumarin O-methyltransferase, encoded by WP_006493488.1.
- S-Adenosyl-L-methionine + Phospholipid olefinic fatty acid <-> S-Adenosyl-L-homocysteine + H+ + Phospholipid methylene fatty acid in the cytosol. S-Adenosyl-L-methionine:unsaturated-phospholipid methyltransferase, encoded by SA42_RS25365.
Subsystem: Isoquinoline alkaloid biosynthesis

- NAD+ + 5beta-cholestane-3alpha,7alpha,26-triol <-> H+ + NADH + 3alpha,7alpha-dihydroxy-5beta-cholestan-26-al in the cytosol. Alcohol Dehydrogenase Bile Acid Biosynthesis, encoded by WP_000864936.1 or SA42_RS12145 or SA42_RS15620 or WP_000152567.1 or SA42_RS16320.
Subsystem: Bile acid synthesis